One subsystem of Tdel_smetana (saranicolesousa/S4WC), a genome-scale metabolic model of an organism or community that the file does not name: 3 reactions and 4 genes.
The model file names no subsystems; reactions are grouped by the subsystem or pathway that their identifiers have in BiGG, VMH, KEGG or MetaCyc, so a group may be only a fragment of its pathway.

reaction | equation | compartment | EC | gene rule | PMID
L-tyrosine:pyruvate aminotransferase (2.6.1.58) | 3-(4-hydroxyphenyl)pyruvate + L-alanine zwitterion <=> pyruvate + L-tyrosine zwitterion | cytosol | 2.6.1.58 | CCE92901 | -
4-Hydroxyphenylacetaldehyde:NADP+ oxidoreductase (1.2.1.5) | (4-hydroxyphenyl)acetate + 2 H+ + NADPH(4-) => (4-hydroxyphenyl)acetaldehyde + H2O + NADP(3-) | cytosol | 1.2.1.5 | CCE89546 or CCE94304 or CCE94042 | -
4-Hydroxyphenylacetaldehyde:NAD+ oxidoreductase (1.2.1.5|1.2.1.29|1.2.1.53) | (4-hydroxyphenyl)acetaldehyde + H2O + NAD(1-) => (4-hydroxyphenyl)acetate + 2 H+ + NADH(2-) | cytosol | 1.2.1.5, 1.2.1.29, 1.2.1.53 | CCE89546 or CCE94304 or CCE94042 | -

Genes: CCE89546, CCE94304, CCE94042, CCE92901

Subsystem: Tyrosine metabolism